Cardiolipin Biosynthesis CL(18:0/18:2(9Z,12Z)/18:4(6Z,9Z,12Z,15Z)/22:5(7Z,10Z,13Z,16Z,19Z)) (SMP0650138)

Organism: Rattus norvegicus
Category: Metabolite Pathway / Metabolic

Summary
Cardiolipin (CL) is an important component of the inner mitochondrial membrane where it constitutes about 20% of the total lipid composition. It is essential for the optimal function of numerous enzymes that are involved in mitochondrial energy metabolism (Wikipedia). Cardiolipin biosynthesis occurs mainly in the mitochondria, but there also exists an alternative synthesis route for CDP-diacylglycerol that takes place in the endoplasmic reticulum. This second route may supplement this pathway. All membrane-localized enzymes are coloured dark green in the image. First, dihydroxyacetone phosphate (or glycerone phosphate) from glycolysis is used by the cytosolic enzyme glycerol-3-phosphate dehydrogenase [NAD(+)] to synthesize sn-glycerol 3-phosphate. Second, the mitochondrial outer membrane enzyme glycerol-3-phosphate acyltransferase esterifies an acyl-group to the sn-1 position of sn-glycerol 3-phosphate to form 1-acyl-sn-glycerol 3-phosphate (lysophosphatidic acid or LPA). Third, the enzyme 1-acyl-sn-glycerol-3-phosphate acyltransferase converts LPA into phosphatidic acid (PA or 1,2-diacyl-sn-glycerol 3-phosphate) by esterifying an acyl-group to the sn-2 position of the glycerol backbone. PA is then transferred to the inner mitochondrial membrane to continue cardiolipin synthesis. Fourth, magnesium-dependent phosphatidate cytidylyltransferase catalyzes the conversion of PA into CDP-diacylglycerol. Fifth, CDP-diacylglycerol--glycerol-3-phosphate 3-phosphatidyltransferase synthesizes phosphatidylglycerophosphate (PGP). Sixth, phosphatidylglycerophosphatase and protein-tyrosine phosphatase dephosphorylates PGP to form phosphatidylglycerol (PG). Last, cardiolipin synthase catalyzes the synthesis of cardiolipin by transferring a phosphatidyl group from a second CDP-diacylglycerol to PG. It requires a divalent metal cation cofactor.